Tetracycline biosynthesis in Azoarcus sp. (strain BH72)
Subsystem of Path2Models BMID000000140289, a genome-scale metabolic model of Azoarcus sp. (strain BH72). It holds 1 reaction and 4 genes.
The model assigns no subsystems; reactions are grouped by the KEGG pathway of their KEGG reaction, so a group may be only a fragment of its pathway. Arrows are two-way because the pipeline did not curate directions.

reaction | equation | compartment | EC | gene rule | PMID
MNXR358_i: Acetyl-CoA:carbon-dioxide ligase (ADP-forming) | H(+) + malonyl-CoA(5-) + ADP + phosphate ⇌ acetyl-CoA(4-) + ATP + bicarbonate | intracellular | 6.4.1.2 | azo0862 or azo0864 or azo0915 or azo1049 | -